One subsystem of SRR9220547.asm1 (Gibbons-Lab/2021_microbiome_course_data), a genome-scale metabolic model of an organism or community that the file does not name: 52 reactions and 61 genes.
The model file names no subsystems; reactions are grouped by the subsystem or pathway that their identifiers have in BiGG, VMH, KEGG or MetaCyc, so a group may be only a fragment of its pathway.

1. Cuprous Oxidase (Cu+1), EC 1.16.3
   4 Cu+ + 4 H+ + O2 -> 4 Copper + 2 H2O  (periplasm)
   Genes: k141_507_17

2. Copper (Cu+2) ABC transporter (periplasm), EC 3.6.3.4
   ATP [cytosol] + Copper [cytosol] + H2O [cytosol] -> ADP [cytosol] + Copper [periplasm] + H+ [cytosol] + Phosphate [cytosol]
   Genes: k141_640_3 or k141_79_20 or k141_79_25

3. Iron transport from ferric-dicitrate via ABC system (periplasm)
   ATP [cytosol] + Fe(III)dicitrate [periplasm] + H2O [cytosol] -> ADP [cytosol] + 2 Citrate [cytosol] + Iron (Fe3+) [cytosol] + H+ [cytosol] + Phosphate [cytosol]
   Genes: k141_1008_3 or k141_1552_55 or k141_477_66 or (k141_1552_53 and k141_1552_55) or (k141_653_6 and k141_653_7 and k141_653_8)

4. Fe-enterobactin transport via ABC system (periplasm), EC 3.6.3.34
   ATP [cytosol] + Fe-enterobactin [periplasm] + H2O [cytosol] -> ADP [cytosol] + Fe-enterobactin [cytosol] + H+ [cytosol] + Phosphate [cytosol]
   Genes: (k141_653_7 and k141_653_8) or (k141_653_6 and k141_653_7 and k141_653_8)

5. Fe-enterobactin reduction (Fe(III)-unloading)
   2 Fe-enterobactin + Reduced riboflavin -> 2 Enterochelin + 2 Fe2+ + 2 H+ + Riboflavin C17H20N4O6  (cytosol)

6. Iron (Fe+2) transport out via proton antiport (periplasm)
   Fe2+ [cytosol] + H+ [periplasm] -> Fe2+ [periplasm] + H+ [cytosol]
   Genes: k141_304_22 or k141_779_21

7. Iron (II) transport via ABC system (periplasm)
   ATP [cytosol] + Fe2+ [periplasm] + H2O [cytosol] -> ADP [cytosol] + Fe2+ [cytosol] + H+ [cytosol] + Phosphate [cytosol]
   Genes: k141_477_74 or (k141_1207_13 and k141_1207_14 and k141_958_4)

8. Ferroxidase, EC 1.16.3.1
   4 Fe2+ + 4 H+ + O2 -> 4 Iron (Fe3+) + 2 H2O  (cytosol)
   Genes: k141_931_5

9. Iron (II) transport in via proton symport (periplasm)
   Fe2+ [periplasm] + H+ [periplasm] -> Fe2+ [cytosol] + H+ [cytosol]
   Genes: k141_1428_45 or k141_958_5

10. Ferroxidase, EC 1.16.3.1
   4 Fe2+ + 4 H+ + O2 -> 4 Iron (Fe3+) + 2 H2O  (periplasm)
   Genes: k141_507_17

11. Iron (III) transport via ABC system (periplasm to cytoplasm), EC 3.6.3.30
   ATP [cytosol] + Iron (Fe3+) [periplasm] + H2O [cytosol] -> ADP [cytosol] + Iron (Fe3+) [cytosol] + H+ [cytosol] + Phosphate [cytosol]
   Genes: k141_309_65

12. Enterochelin transport (secretion periplasm)
   Enterochelin [periplasm] + H+ [periplasm] -> Enterochelin [extracellular space] + H+ [cytosol]

13. Hydrogen sulfide oxidation
   Hydrogen sulfide + 2 O2 -> 2 H+ + Sulfate  (cytosol)
   Genes: none (spontaneous)

14. Mercury (Hg+2) ABC transporter (periplasm)
   ATP [cytosol] + H2O [cytosol] + Mercury charged 2 [cytosol] -> ADP [cytosol] + H+ [cytosol] + Mercury charged 2 [periplasm] + Phosphate [cytosol]
   Genes: k141_640_3 or k141_79_25

15. Mercury (Hg+2) transport out via proton antiport (periplasm)
   H+ [periplasm] + Mercury charged 2 [cytosol] -> H+ [cytosol] + Mercury charged 2 [periplasm]
   Genes: k141_304_22 or k141_779_21

16. Magnesium (Mg+2) ABC transporter (ubtake, periplasm), EC 3.6.3.2
   ATP [cytosol] + H2O [cytosol] + Magnesium [periplasm] -> ADP [cytosol] + H+ [cytosol] + Magnesium [cytosol] + Phosphate [cytosol]
   Genes: k141_1438_9 or k141_477_42 or k141_483_7

17. Nitrious oxide transport (diffusion)
   Nitrous oxide [periplasm] <-> Nitrous oxide [cytosol]
   Genes: none (spontaneous)

18. Sodium transport out via proton antiport (cytoplasm to periplasm)
   H+ [periplasm] + Sodium [cytosol] -> H+ [cytosol] + Sodium [periplasm]
   Genes: k141_1438_3 or k141_668_60

19. Ammonia reversible transport (periplasm)
   Ammonium [periplasm] <-> Ammonium [cytosol]
   Genes: none (spontaneous)

20. O2 transport via diffusion (periplasm)
   O2 [periplasm] <-> O2 [cytosol]
   Genes: none (spontaneous)

21. Phosphate transport via ABC system (uptake, periplasm), EC 3.6.3.27
   ATP [cytosol] + H2O [cytosol] + Phosphate [periplasm] -> ADP [cytosol] + H+ [cytosol] + 2 Phosphate [cytosol]
   Genes: k141_1428_27 or (k141_1428_24 and k141_1428_27) or (k141_1428_24 and k141_1428_25 and k141_1428_27) or (k141_1428_24 and k141_1428_26 and k141_1428_27 and k141_79_9)

22. Salmochelin S4 Fe III transport via ABC system periplasm
   ATP [cytosol] + H2O [cytosol] + Salmochelin-S4-Fe-III [periplasm] -> ADP [cytosol] + H+ [cytosol] + Phosphate [cytosol] + Salmochelin-S4-Fe-III [cytosol]
   Genes: (k141_653_7 and k141_653_8) or (k141_653_6 and k141_653_7 and k141_653_8)

23. Salmochelin S4 Fe III reduction Fe III unloading
   Reduced riboflavin + 2 Salmochelin-S4-Fe-III -> 2 Fe2+ + 4 H+ + Riboflavin C17H20N4O6 + 2 Salmochelin-S4  (cytosol)

24. Salmochelin S4 transport secretion periplasm
   H+ [periplasm] + Salmochelin-S4 [periplasm] -> H+ [cytosol] + Salmochelin-S4 [extracellular space]

25. Selenite transport via diffusion, cytosol
   Selenite [extracellular space] <-> Selenite [cytosol]

26. Selenatenate transport via ABC system (periplasm)
   ATP [cytosol] + H2O [cytosol] + Selenate [periplasm] -> ADP [cytosol] + H+ [cytosol] + Phosphate [cytosol] + Selenate [cytosol]
   Genes: k141_168_55 or k141_309_13 or (k141_684_28 and k141_816_25 and k141_907_24)

27. SELt
   Selenate [extracellular space] <-> Selenate [cytosol]

28. Selenate transport via proton symport (periplasm)
   2 H+ [periplasm] + Selenate [periplasm] -> 2 H+ [cytosol] + Selenate [cytosol]
   Genes: k141_684_28 and k141_816_25 and k141_907_24

29. Selenite ABC transporter (periplasm)
   ATP [cytosol] + H2O [cytosol] + Selenite [periplasm] -> ADP [cytosol] + H+ [cytosol] + Phosphate [cytosol] + Selenite [cytosol]
   Genes: k141_684_28 and k141_816_25 and k141_907_24

30. Selenite transport via proton symport (periplasm)
   H+ [periplasm] + Selenite [periplasm] -> H+ [cytosol] + Selenite [cytosol]
   Genes: k141_684_28 and k141_816_25 and k141_907_24

31. Sulfate transport in via proton symport (periplasm to cytoplasm)
   H+ [periplasm] + Sulfate [periplasm] -> H+ [cytosol] + Sulfate [cytosol]
   Genes: k141_1097_17

32. Sulfate transport via ABC system (periplasm), EC 3.6.3.25
   ATP [cytosol] + H2O [cytosol] + Sulfate [periplasm] -> ADP [cytosol] + H+ [cytosol] + Phosphate [cytosol] + Sulfate [cytosol]
   Genes: k141_1097_3 or k141_168_55 or k141_303_16 or (k141_303_16 and k141_668_43) or (k141_477_77 and k141_684_27) or (k141_684_28 and k141_907_24) or (k141_816_25 and k141_907_24) or (k141_684_28 and k141_816_25 and k141_907_24)

33. Thiosulfate transport via ABC system (periplasm), EC 3.6.3.25
   ATP [cytosol] + H2O [cytosol] + Thiosulfate [periplasm] -> ADP [cytosol] + H+ [cytosol] + Phosphate [cytosol] + Thiosulfate [cytosol]
   Genes: k141_1097_3 or k141_168_55 or (k141_684_28 and k141_907_24) or (k141_816_25 and k141_907_24) or (k141_684_28 and k141_816_25 and k141_907_24)

34. Cadmium (Cd+2) ABC transporter (periplasm), EC 3.6.3.3, 3.6.3.46
   ATP [cytosol] + Cadmium [cytosol] + H2O [cytosol] -> ADP [cytosol] + Cadmium [periplasm] + H+ [cytosol] + Phosphate [cytosol]
   Genes: k141_640_3 or k141_79_25

35. Cadmium (+2) transport in via permease (no H+)
   Cadmium [periplasm] -> Cadmium [cytosol]

36. Cadmium (Cd+2) transport out via proton antiport (periplasm)
   Cadmium [cytosol] + H+ [periplasm] -> Cadmium [periplasm] + H+ [cytosol]
   Genes: k141_304_22 or k141_779_21

37. Chloride transport out via proton antiport (2:1) (periplasm)
   2 Chloride [cytosol] + H+ [periplasm] -> 2 Chloride [periplasm] + H+ [cytosol]
   Genes: k141_1305_19

38. Chloride ion transport in via diffusion (periplasm)
   Chloride [periplasm] -> Chloride [cytosol]

39. Cobalt (Co+2) ABC transporter (periplasm)
   ATP [cytosol] + Co2+ [cytosol] + H2O [cytosol] -> ADP [cytosol] + Co2+ [periplasm] + H+ [cytosol] + Phosphate [cytosol]
   Genes: k141_640_3 or k141_775_27 or k141_79_25 or (k141_1552_31 and k141_1552_33 and k141_309_52)

40. Cobalt II transport via ABC system periplasm I
   ATP [cytosol] + Co2+ [periplasm] + H2O [cytosol] -> ADP [cytosol] + Co2+ [cytosol] + H+ [cytosol] + Phosphate [cytosol]
   Genes: k141_1552_32 or k141_407_8 or (k141_1552_31 and k141_1552_33 and k141_309_52)

41. Cobalt (Co+2) transport out via proton antiport (periplasm)
   Co2+ [cytosol] + H+ [periplasm] -> Co2+ [periplasm] + H+ [cytosol]
   Genes: k141_304_22 or k141_779_21

42. Potassium ABC transporter (periplasm), EC 3.6.3.10, 3.6.3.12
   ATP [cytosol] + H2O [cytosol] + Potassium [periplasm] -> ADP [cytosol] + H+ [cytosol] + Potassium [cytosol] + Phosphate [cytosol]
   Genes: k141_309_102

43. Potassium transport out via proton antiport (periplasm)
   H+ [periplasm] + Potassium [cytosol] -> H+ [cytosol] + Potassium [periplasm]
   Genes: k141_668_60

44. Potassium transport in via proton symport (periplasm)
   H+ [periplasm] + Potassium [periplasm] -> H+ [cytosol] + Potassium [cytosol]
   Genes: k141_168_33 or k141_88_26

45. Manganese (Mn+2) transport out via proton antiport (periplasm)
   H+ [periplasm] + Manganese [cytosol] -> H+ [cytosol] + Manganese [periplasm]
   Genes: k141_304_22 or k141_779_21

46. Manganese Mn2 transport via ABC system periplasm, EC 3.6.3.35
   ATP [cytosol] + H2O [cytosol] + Manganese [periplasm] -> ADP [cytosol] + H+ [cytosol] + Manganese [cytosol] + Phosphate [cytosol]
   Genes: (k141_473_27 and k141_473_28) or (k141_1207_13 and k141_1207_14 and k141_958_4) or (k141_1207_13 and k141_958_3 and k141_958_4) or (k141_1207_14 and k141_958_2 and k141_958_4) or (k141_473_27 and k141_473_28 and k141_473_29)

47. Nickle (Ni+2) ABC transporter (periplasm), EC 3.6.3.24
   ATP [cytosol] + H2O [cytosol] + Nickel [cytosol] -> ADP [cytosol] + H+ [cytosol] + Nickel [periplasm] + Phosphate [cytosol]
   Genes: k141_640_3 or k141_79_25

48. Nickel transport via ABC system (uptake, periplasm), EC 3.6.3.24
   ATP [cytosol] + H2O [cytosol] + Nickel [periplasm] -> ADP [cytosol] + H+ [cytosol] + Nickel [cytosol] + Phosphate [cytosol]
   Genes: k141_1438_9 or k141_1552_31 or k141_1552_44 or k141_340_11 or (k141_1552_31 and k141_1552_33 and k141_309_52) or (k141_1552_44 and k141_340_11 and k141_684_34)

49. Nickle (Ni+2) transport out via proton antiport (periplasm)
   H+ [periplasm] + Nickel [cytosol] -> H+ [cytosol] + Nickel [periplasm]
   Genes: k141_304_22 or k141_779_21

50. Zinc (Zn+2) ABC transporter, efflux (periplasm), EC 3.6.3.5
   ATP [cytosol] + H2O [cytosol] + Zinc [cytosol] -> ADP [cytosol] + H+ [cytosol] + Phosphate [cytosol] + Zinc [periplasm]
   Genes: k141_640_3 or k141_775_27 or k141_79_25

51. Zinc (Zn+2) transport via ABC system (periplasm), EC 3.6.3.5
   ATP [cytosol] + H2O [cytosol] + Zinc [periplasm] -> ADP [cytosol] + H+ [cytosol] + Phosphate [cytosol] + Zinc [cytosol]
   Genes: k141_473_27 or (k141_1207_14 and k141_958_4) or (k141_1207_15 and k141_473_27) or (k141_473_27 and k141_473_28) or (k141_473_27 and k141_477_66) or (k141_473_27 and k141_958_4) or (k141_473_27 and k141_473_28 and k141_473_29)

52. Zinc (Zn+2) transport out via proton antiport (periplasm)
   H+ [periplasm] + Zinc [cytosol] -> H+ [cytosol] + Zinc [periplasm]
   Genes: k141_304_22 or k141_779_21

Subsystem: Inorganic Ion Transport and Metabolism